Model Exported from COBRA Toolbox (emilpaulitz/PCM): chlorophyll degradation
Organism: an organism or community that the file does not name
5 reactions and 3 genes.

- H2O, water + Epoxypheophorbide a <-> Red chlorophyll catabolite in the chloroplast. R11228 (EC 1.14.15.17), spontaneous (no gene). KEGG R11228; MetaNetX MNXR151964.
- 2 Oxidized ferredoxin + Primary fluorescent chlorophyll catabolite <-> 2 H+, proton + 2 Reduced ferredoxin + Red chlorophyll catabolite in the chloroplast. primary fluorescent chlorophyll catabolite:ferredoxin oxidoreductase (EC 1.3.7.12), encoded by At4g37000. KEGG R09032; MetaNetX MNXR150484.
- O2, oxygen + 2 H+, proton + 2 Reduced ferredoxin + Pheophorbide a -> 2 Oxidized ferredoxin + Red chlorophyll catabolite in the chloroplast. pheophorbide-a,ferredoxin:oxygen oxidoreductase (biladiene-forming) (EC 1.14.15.17), encoded by At3g44880. KEGG R08921; MetaNetX MNXR150447. Imported from aragem model, gpr from Uniprot
- 4 H+, proton + Chlorophyllide a <-> Magnesium_cation + Pheophorbide a in the chloroplast. chlorophyllide magnesium-lyase (pheophorbide-forming) (EC 4.99.1.10), encoded by At4g11910. KEGG R09033; MetaNetX MNXR198648.
- Primary fluorescent chlorophyll catabolite [chloroplast] -> Primary fluorescent chlorophyll catabolite [cytosol]. Transport of primary fluorescent chlorophyll catabolite to rest of the cell, no gene assigned.

Genes: At3g44880, At4g11910, At4g37000